Lactobacillus sakei strain RI-496 (Tjmoutinho/Lactobacillus): Glycerophospholipid metabolism
Organism: Latilactobacillus sakei
9 reactions and 12 genes.
The model file names no subsystems; reactions are grouped by the subsystem or pathway that their identifiers have in BiGG, VMH, KEGG or MetaCyc, so a group may be only a fragment of its pathway.

reaction | equation | compartment | EC | gene rule | PMID
sn-Glycero-3-phosphocholine glycerophosphohydrolase | H2O + Glycerophosphocholine => H+ + Glycerol-3-phosphate + Choline | cytosol | 3.1.4.2, 3.1.4.46 | 1599__SBML_DOT?SBML_DOT__peg_._1581 or 1599__SBML_DOT?SBML_DOT__peg_._1980 or 1599__SBML_DOT?SBML_DOT__peg_._897 or 1599__SBML_DOT?SBML_DOT__peg_._898 | -
sn-Glycerol-3-phosphate:NADP+ 2-oxidoreductase | NADP + Glycerol-3-phosphate <=> NADPH + H+ + Glycerone-phosphate | cytosol | 1.1.1.94 | 1599__SBML_DOT?SBML_DOT__peg_._779 or 1599__SBML_DOT?SBML_DOT__peg_._779 | -
sn-Glycerol-3-phosphate:NAD+ 2-oxidoreductase | NAD + Glycerol-3-phosphate <=> NADH + H+ + Glycerone-phosphate | cytosol | 1.1.1.8, 1.1.1.94 | 1599__SBML_DOT?SBML_DOT__peg_._779 or 1599__SBML_DOT?SBML_DOT__peg_._779 | -
sn-Glycerol-3-phosphate:(acceptor) 2-oxidoreductase | FAD + H+ + Glycerol-3-phosphate <=> Glycerone-phosphate + FADH2 | cytosol | 1.1.5.3, 1.1.99.5 | 1599__SBML_DOT?SBML_DOT__peg_._1533 | -
sn-Glycero-3-phosphoethanolamine glycerophosphohydrolase | H2O + Glycerophosphoethanolamine <=> H+ + Glycerol-3-phosphate + Aminoethanol | cytosol | 3.1.4.2, 3.1.4.46 | 1599__SBML_DOT?SBML_DOT__peg_._1581 or 1599__SBML_DOT?SBML_DOT__peg_._1980 or 1599__SBML_DOT?SBML_DOT__peg_._897 or 1599__SBML_DOT?SBML_DOT__peg_._898 | -
CTP:sn-glycerol-3-phosphate cytidylyltransferase | CTP + Glycerol-3-phosphate <=> PPi + CDPglycerol | cytosol | 2.7.7.39 | 1599__SBML_DOT?SBML_DOT__peg_._1226 or 1599__SBML_DOT?SBML_DOT__peg_._574 | -
ethanolamine ammonia-lyase (acetaldehyde-forming) | Aminoethanol <=> NH3 + Acetaldehyde | cytosol | 4.3.1.7 | 1599__SBML_DOT?SBML_DOT__peg_._1529 or 1599__SBML_DOT?SBML_DOT__peg_._593 | -
ATP:choline phosphotransferase | ATP + Choline <=> ADP + H+ + Phosphocholine | cytosol | 2.7.1.32 | 1599__SBML_DOT?SBML_DOT__peg_._17 | -
CTP:ethanolamine-phosphate cytidylyltransferase | CTP + Phosphoethanolamine <=> PPi + CDPethanolamine | cytosol | 2.7.7.14 | 1599__SBML_DOT?SBML_DOT__peg_._253 | -

Genes: 1599__SBML_DOT?SBML_DOT__peg_._1529, 1599__SBML_DOT?SBML_DOT__peg_._593, 1599__SBML_DOT?SBML_DOT__peg_._779, 1599__SBML_DOT?SBML_DOT__peg_._1581, 1599__SBML_DOT?SBML_DOT__peg_._1980, 1599__SBML_DOT?SBML_DOT__peg_._897, 1599__SBML_DOT?SBML_DOT__peg_._898, 1599__SBML_DOT?SBML_DOT__peg_._253, 1599__SBML_DOT?SBML_DOT__peg_._17, 1599__SBML_DOT?SBML_DOT__peg_._1533, 1599__SBML_DOT?SBML_DOT__peg_._1226, 1599__SBML_DOT?SBML_DOT__peg_._574